# Cardiolipin Biosynthesis CL(14:0/14:0/20:5(5Z,8Z,11Z,14Z,17Z)/20:3(11Z,14Z,17Z)) (SMP0199062)

Organism: Homo sapiens
Category: Metabolic

## Reactions among these elements
1. Dihydroxyacetone phosphate + NADH => Glycerol 3-phosphate + NAD; catalysed by Glycerol-3-phosphate dehydrogenase [NAD(+)], cytoplasmic (GPD1)
2. CDP-DG(14:0/14:0) + Glycerol 3-phosphate => PGP(14:0/14:0) + Cytidine monophosphate; catalysed by CDP-diacylglycerol--glycerol-3-phosphate 3-phosphatidyltransferase, mitochondrial
3. Tetradecanoyl-CoA  + Glycerol 3-phosphate => Coenzyme A + LysoPA(14:0/0:0); catalysed by Glycerol-3-phosphate acyltransferase (GPAM), glycerol-3-phosphate acyltransferase
4. LysoPA(14:0/0:0) + Tetradecanoyl-CoA  => Coenzyme A + PA(14:0/14:0); catalysed by 1-Acyl-sn-glycerol-3-phosphate acyltransferase epsilon

## Proteins
Glycerol-3-phosphate dehydrogenase [NAD(+)], cytoplasmic (GPD1, P21695); 1-Acyl-sn-glycerol-3-phosphate acyltransferase epsilon (AGPAT5, Q9NUQ2); Phosphatidate cytidylyltransferase 2 (CDS2, O95674); CDP-diacylglycerol--glycerol-3-phosphate 3-phosphatidyltransferase, mitochondrial (PGS1, Q32NB8); Phosphatidylglycerophosphatase and protein-tyrosine phosphatase 1 (PTPMT1, Q8WUK0); Cardiolipin synthase (CRLS1, Q9UJA2); Glycerol-3-phosphate acyltransferase

## Genes in the diagram
GPAM

## Metabolites
CDP-DG(14:0/14:0); Coenzyme A; Cytidine monophosphate; Cytidine triphosphate; Dihydroxyacetone phosphate; Glycerol 3-phosphate; Hydrogen Ion; LysoPA(14:0/0:0); NAD; NADH; PA(14:0/14:0); PG(16:0/16:0); PGP(14:0/14:0); Phosphate; Pyrophosphate; Tetradecanoyl-CoA ; Water

## Description
Cardiolipin (CL) is an important component of the inner mitochondrial membrane where it constitutes about 20% of the total lipid composition. It is essential for the optimal function of numerous enzymes that are involved in mitochondrial energy metabolism (Wikipedia). Cardiolipin biosynthesis occurs mainly in the mitochondria, but there also exists an alternative synthesis route for CDP-diacylglycerol that takes place in the endoplasmic reticulum. This second route may supplement this pathway. All membrane-localized enzymes are coloured dark green in the image. First, dihydroxyacetone phosphate (or glycerone phosphate) from glycolysis is used by the cytosolic enzyme glycerol-3-phosphate dehydrogenase [NAD(+)] to synthesize sn-glycerol 3-phosphate. Second, the mitochondrial outer membrane enzyme glycerol-3-phosphate acyltransferase esterifies an acyl-group to the sn-1 position of sn-glycerol 3-phosphate to form 1-acyl-sn-glycerol 3-phosphate (lysophosphatidic acid or LPA). Third, the enzyme 1-acyl-sn-glycerol-3-phosphate acyltransferase converts LPA into phosphatidic acid (PA or 1,2-diacyl-sn-glycerol 3-phosphate) by esterifying an acyl-group to the sn-2 position of the glycerol backbone. PA is then transferred to the inner mitochondrial membrane to continue cardiolipin synthesis. Fourth, magnesium-dependent phosphatidate cytidylyltransferase catalyzes the conversion of PA into CDP-diacylglycerol. Fifth, CDP-diacylglycerol--glycerol-3-phosphate 3-phosphatidyltransferase synthesizes phosphatidylglycerophosphate (PGP). Sixth, phosphatidylglycerophosphatase and protein-tyrosine phosphatase dephosphorylates PGP to form phosphatidylglycerol (PG). Last, cardiolipin synthase catalyzes the synthesis of cardiolipin by transferring a phosphatidyl group from a second CDP-diacylglycerol to PG. It requires a divalent metal cation cofactor.

## References
PMID 16678169, PMID 21173190, PMID 22409430, PMID 18238778, PMID 16460752, PMID 24549054, PMID 7772607, PMID 14702039, PMID 17974005